Nucleotide sugar metabolism in Escherichia coli KTE55
Subsystem of AGORA2 Escherichia coli KTE55, a genome-scale metabolic model of Escherichia coli KTE55, version 2.01. It holds 6 reactions and 20 genes.

reaction | equation | compartment | EC | gene rule | PMID
AGPGT: GTP:alpha-D-glucose-1-phosphate guanylyltransferase | D-Glucose 1-phosphate + GTP + H+ -> GDP-glucose + Diphosphate | cytosol | - | A1SI_RS16335 or A1SI_RS05380 or WP_000011611.1 or WP_000030755.1 | -
DDOGE: CDP-3,6-dideoxy-D-glucose 2-epimerase | CDP-3,6-dideoxy-D-glucose <-> CDP-3,6-dideoxy-D-mannose | cytosol | - | A1SI_RS05355 or A1SI_RS01030 or WP_000866674.1 or WP_000723250.1 | -
G1PAT: ADP:glucose-1-phosphate adenylyltransferase | ADP + D-Glucose 1-phosphate + H+ <-> ADP alpha-D-glucoside(2-) + phosphate | cytosol | - | WP_001090357.1 | -
G1PTT: Glucose-1-Phosphate Thymidylyltransferase | dTTP + D-Glucose 1-phosphate + H+ -> dTDP-glucose(2-) + Diphosphate | cytosol | 2.7.7.24 | WP_000857501.1 or A1SI_RS01015 or A1SI_RS10755 or A1SI_RS0124710 or A1SI_RS10435 | -
TDPGDH: DTDPglucose 4, 6-Dehydratase | dTDP-glucose(2-) -> dTDP-4-dehydro-6-deoxy-alpha-D-glucose(2-) + H2O | cytosol | 4.2.1.46 | A1SI_RS10425 or WP_001226621.1 or A1SI_RS01020 or WP_000699397.1 | -
R5PPT: ATP:D-ribose-5-phosphate 1-phosphotransferase | ATP + alpha-D-Ribose 5-phosphate <-> ADP + H+ + D-Ribose 1,5-bisphosphate | cytosol | - | A1SI_RS14365 or WP_000068076.1 | -